Cardiolipin Biosynthesis CL(a-15:0/18:0/22:0/i-22:0) (SMP0239798)

Organism: Homo sapiens
Category: Metabolite Pathway / Metabolic

Summary
Cardiolipin (CL) is an important component of the inner mitochondrial membrane where it constitutes about 20% of the total lipid composition. It is essential for the optimal function of numerous enzymes that are involved in mitochondrial energy metabolism (Wikipedia). Cardiolipin biosynthesis occurs mainly in the mitochondria, but there also exists an alternative synthesis route for CDP-diacylglycerol that takes place in the endoplasmic reticulum. This second route may supplement this pathway. All membrane-localized enzymes are coloured dark green in the image. First, dihydroxyacetone phosphate (or glycerone phosphate) from glycolysis is used by the cytosolic enzyme glycerol-3-phosphate dehydrogenase [NAD(+)] to synthesize sn-glycerol 3-phosphate. Second, the mitochondrial outer membrane enzyme glycerol-3-phosphate acyltransferase esterifies an acyl-group to the sn-1 position of sn-glycerol 3-phosphate to form 1-acyl-sn-glycerol 3-phosphate (lysophosphatidic acid or LPA). Third, the enzyme 1-acyl-sn-glycerol-3-phosphate acyltransferase converts LPA into phosphatidic acid (PA or 1,2-diacyl-sn-glycerol 3-phosphate) by esterifying an acyl-group to the sn-2 position of the glycerol backbone. PA is then transferred to the inner mitochondrial membrane to continue cardiolipin synthesis. Fourth, magnesium-dependent phosphatidate cytidylyltransferase catalyzes the conversion of PA into CDP-diacylglycerol. Fifth, CDP-diacylglycerol--glycerol-3-phosphate 3-phosphatidyltransferase synthesizes phosphatidylglycerophosphate (PGP). Sixth, phosphatidylglycerophosphatase and protein-tyrosine phosphatase dephosphorylates PGP to form phosphatidylglycerol (PG). Last, cardiolipin synthase catalyzes the synthesis of cardiolipin by transferring a phosphatidyl group from a second CDP-diacylglycerol to PG. It requires a divalent metal cation cofactor.

Proteins
Glycerol-3-phosphate dehydrogenase [NAD(+)], cytoplasmic (GPD1, P21695); 1-Acyl-sn-glycerol-3-phosphate acyltransferase epsilon (AGPAT5, Q9NUQ2); Phosphatidate cytidylyltransferase 2 (CDS2, O95674); CDP-diacylglycerol--glycerol-3-phosphate 3-phosphatidyltransferase, mitochondrial (PGS1, Q32NB8); Phosphatidylglycerophosphatase and protein-tyrosine phosphatase 1 (PTPMT1, Q8WUK0); Cardiolipin synthase (CRLS1, Q9UJA2); Glycerol-3-phosphate acyltransferase

Genes in the diagram
GPAM

Metabolites
Anteisopentadecanoyl-CoA; Coenzyme A; Cytidine monophosphate; Cytidine triphosphate; Dihydroxyacetone phosphate; Glycerol 3-phosphate; Hydrogen Ion; NAD; NADH; PG(16:0/16:0); Phosphate; Pyrophosphate; Stearoyl-CoA; Water

Reactions among these elements
1. Dihydroxyacetone phosphate + NADH => Glycerol 3-phosphate + NAD; enzyme: Glycerol-3-phosphate dehydrogenase [NAD(+)], cytoplasmic (GPD1)

References
PMID 16678169, PMID 21173190, PMID 22409430, PMID 18238778, PMID 16460752, PMID 24549054, PMID 7772607, PMID 14702039, PMID 17974005